Pyrimidine metabolism in Gardnerella pickettii 00703Bmash
Subsystem of 698958.3 (emmamglass/bacterialvaginosis_interactions), a genome-scale metabolic model of Gardnerella pickettii 00703Bmash. It holds 34 reactions and 34 genes.
The model file names no subsystems; reactions are grouped by the subsystem or pathway that their identifiers have in BiGG, VMH, KEGG or MetaCyc, so a group may be only a fragment of its pathway.
Identifiers like gvh:HMPREF9231_0805 are KEGG genes, often of other species, which seem to stand in for this genome's matching genes.

1. ODCase (rxn38244_c), EC 4.1.1.23
   Orotidylic acid + H+ -> UMP + CO2  (cytosol)
   Genes: gvh:HMPREF9231_0805 or gvg:HMPREF0421_20750

2. Ump Kinase (rxn32095_c), EC 2.7.4.14, 2.7.4.22, 2.7.4.4
   ATP + H+ + UMP <-> ADP + UDP  (cytosol)
   Genes: gvg:HMPREF0421_20809 or oek:FFI11_013145

3. Rxnqt-4150 (rxn31059_c), EC 3.1.3.5
   H2O + UMP -> Phosphate + Uridine  (cytosol)
   Genes: bih:BIP78_1623

4. Uridine:Phosphate Alpha-D-Ribosyltransferase (rxn01366_c), EC 2.4.2.2, 2.4.2.3
   Uridine + Phosphate <-> Uracil + Ribose 1-phosphate  (cytosol)
   Genes: atm:ANT_25940

5. UMP diphosphorylase (rxn29942_c), EC 2.4.2.9
   Uracil + PRPP -> PPi + H+ + UMP  (cytosol)
   Genes: gvg:HMPREF0421_20089

6. dUTP:uridine 5'-phosphotransferase (rxn01679_c), EC 2.7.1.48
   Uridine + dUTP <-> H+ + UMP + dUDP  (cytosol)

7. 2'-Deoxyuridine 5'-diphosphate:oxidized-thioredoxin (rxn30431_c), EC 1.17.4.1
   UDP + trdrd <-> dUDP + H2O + trdox  (cytosol)
   Genes: gvg:HMPREF0421_21332 or jpo:G7058_09485 or mev:Metev_0772 or gva:HMPREF0424_0176

8. ATP:dUMP phosphotransferase (rxn30447_c), EC 2.7.4.4, 2.7.4.9
   ATP + H+ + dUMP <-> ADP + dUDP  (cytosol)
   Genes: gvh:HMPREF9231_1283

9. Thioredoxin Reductase (Nadph) (rxn32758_c), EC 1.6.4.5, 1.8.1.9
   trdox + NADPH + H+ <-> trdrd + NADP  (cytosol)
   Genes: cmr:Cycma_1744 or tsm:ASU32_13775 or psyh:D0S48_18060 or gvg:HMPREF0421_20118

10. 2'-Deoxycytidine diphosphate:oxidized-thioredoxin 2'-oxidoreductase (rxn30430_c), EC 1.17.4.1
   CDP + trdrd <-> dCDP + H2O + trdox  (cytosol)
   Genes: gvg:HMPREF0421_21332 or jpo:G7058_09485 or mev:Metev_0772 or gva:HMPREF0424_0176

11. Cytidylate Kinase (rxn28376_c), EC 2.7.4.14, 2.7.4.25
   dCMP + ATP + H+ <-> ADP + dCDP  (cytosol)
   Genes: oek:FFI11_013145

12. deoxyuridine:orthophosphate 2-deoxy-D-ribosyltransferase (rxn01799_c), EC 2.4.2.1, 2.4.2.23, 2.4.2.3
   Deoxyuridine + Phosphate <-> deoxyribose-1-phosphate + Uracil  (cytosol)
   Genes: atm:ANT_25940

13. CARBPSYN-RXN (rxn38060_c), EC 6.3.5.5
   H2CO3 + H2O + 2 ATP + L-Glutamine -> Carbamoylphosphate + 2 ADP + Phosphate + L-Glutamate + 2 H+  (cytosol)
   Genes: gvg:HMPREF0421_20757 or gvg:HMPREF0421_20758 or haxi:HAALTHF_04080n

14. ASPCARBTRANS-RXN (rxn35448_c), EC 2.1.3.2
   L-Aspartate + Carbamoylphosphate -> N-Carbamoyl-L-aspartate + Phosphate + H+  (cytosol)
   Genes: gvg:HMPREF0421_20748

15. Dihydroorotase (rxn35449_c), EC 3.5.2.3
   H+ + N-Carbamoyl-L-aspartate <-> H2O + S-Dihydroorotate  (cytosol)
   Genes: gvg:HMPREF0421_20749

16. (S)-Dihydroorotate:Nad+ Oxidoreductase (rxn01361_c), EC 1.3.1.14, 1.3.3.2
   S-Dihydroorotate + NAD <-> Orotate + NADH + H+  (cytosol)
   Genes: gvg:HMPREF0421_20752

17. (S)-dihydroorotate:quinone oxidoreductase (rxn31423_c), EC 1.3.5.2
   Chinone + S-Dihydroorotate <-> Quinol + Orotate  (cytosol)
   Genes: gvh:HMPREF9231_1161

18. OPRT (rxn38243_c), EC 2.4.2.10
   PPi + H+ + Orotidylic acid <-> PRPP + Orotate  (cytosol)
   Genes: bla:BLA_0674 or gva:HMPREF0424_0921

19. Cytidine-5'-Monophosphate Phosphoribohydrolase (rxn15049_c), EC 3.2.2.10
   H2O + CMP <-> Cytosine + alpha-D-Ribose 5-phosphate  (cytosol)
   Genes: prag:EKN56_03970

20. P1,P4-Bis(5'-Uridyl)-Tetraphosphate Uridylohydrolase (rxn00714_c), EC 3.6.1.17
   UppppU + H2O -> UTP + H+ + UMP  (cytosol)
   Genes: pas:Pars_2202

21. CTP aminohydrolase (rxn00407_c), EC 3.5.4.13
   H2O + CTP + H+ <-> NH3 + UTP  (cytosol)
   Genes: gvh:HMPREF9231_0072

22. CTP synthase (rxn33242_c), EC 6.3.4.2
   H2O + ATP + L-Glutamine + UTP -> ADP + Phosphate + L-Glutamate + CTP + 2 H+  (cytosol)
   Genes: gvg:HMPREF0421_21084

23. Utp:Ammonia Ligase (Adp-Forming) (rxn32058_c), EC 6.3.4.2
   ATP + NH3 + UTP -> ADP + Phosphate + CTP + 2 H+  (cytosol)
   Genes: gvg:HMPREF0421_21084

24. ATP:pseudouridine 5'-phosphotransferase (rxn02375_c), EC 2.7.1.83
   Pseudouridine + ATP <-> Pseudouridine 5'-phosphate + ADP + H+  (cytosol)
   Genes: gvg:HMPREF0421_21148

25. Dctp Deaminase (rxn32567_c), EC 3.5.4.13
   dCTP + H2O + H+ <-> NH3 + dUTP  (cytosol)
   Genes: gvh:HMPREF9231_0072

26. Dutp Pyrophosphatase (rxn32257_c), EC 3.6.1.19, 3.6.1.23
   dUTP + H2O -> dUMP + PPi + 2 H+  (cytosol)
   Genes: gvg:HMPREF0421_20624 or cst:CLOST_0588 or gvh:HMPREF9231_1158

27. 5,10-Methylenetetrahydrofolate:dUMP C-methyltransferase (rxn32556_c), EC 2.1.1.45
   5-10-Methylenetetrahydrofolate + dUMP -> dTMP + Dihydrofolate  (cytosol)
   Genes: gvg:HMPREF0421_20547

28. Thymidylate Kinase (rxn33672_c), EC 2.7.4.12, 2.7.4.13, 2.7.4.9
   ATP + H+ + dTMP <-> dTDP + ADP  (cytosol)
   Genes: gvh:HMPREF9231_1283

29. Atp:Dtdp Phosphotransferase (rxn01512_c), EC 2.7.4.6
   ATP + dTDP <-> TTP + ADP  (cytosol)

30. 5'-nucleotidase (dTMP) (rxn29955_c), EC 3.1.3.35, 3.1.3.5
   H2O + dTMP -> Thymidine + Phosphate  (cytosol)
   Genes: bih:BIP78_1623

31. 5'-Nucleotidase (Dump) (rxn29956_c), EC 3.1.3.5
   H2O + dUMP -> Phosphate + Deoxyuridine  (cytosol)
   Genes: bih:BIP78_1623

32. Cytidylate Kinase (rxn27766_c), EC 2.7.4.14, 2.7.4.25
   ATP + CMP + H+ <-> ADP + CDP  (cytosol)
   Genes: oek:FFI11_013145

33. 5'-Nucleotidase (Dcmp) (rxn29952_c), EC 3.1.3.-, 3.1.3.5
   H2O + dCMP -> Deoxycytidine + Phosphate  (cytosol)
   Genes: bih:BIP78_1623

34. Cytidine-5'-Monophosphate Phosphohydrolase (rxn32982_c), EC 3.1.3.5, 3.1.3.91
   H2O + CMP -> Cytidine + Phosphate  (cytosol)
   Genes: bih:BIP78_1623

Genes: gvh:HMPREF9231_0805, gvg:HMPREF0421_20750, gvg:HMPREF0421_20624, cst:CLOST_0588, gvh:HMPREF9231_1158, gvg:HMPREF0421_20757, gvg:HMPREF0421_20758, haxi:HAALTHF_04080n, gvg:HMPREF0421_20752, gvh:HMPREF9231_1161, cmr:Cycma_1744, tsm:ASU32_13775, psyh:D0S48_18060, gvg:HMPREF0421_20118, gvg:HMPREF0421_21332, jpo:G7058_09485, mev:Metev_0772, gva:HMPREF0424_0176, gvg:HMPREF0421_20809, oek:FFI11_013145, gvg:HMPREF0421_20748, prag:EKN56_03970, pas:Pars_2202, gvg:HMPREF0421_21148, bla:BLA_0674, gva:HMPREF0424_0921, gvh:HMPREF9231_0072, gvg:HMPREF0421_20749, gvg:HMPREF0421_20089, gvg:HMPREF0421_20547, gvg:HMPREF0421_21084, atm:ANT_25940, gvh:HMPREF9231_1283, bih:BIP78_1623